Pathway: Metabolic pathways - Hydrogenophaga crassostreae (part 6 of 9)
KEGG pathway hyl01100
Organism: Hydrogenophaga crassostreae (Prokaryotes > Bacteria > Betaproteobacteria > Hydrogenophaga)
The steps and any description are KEGG's general ones. This genome's genes are matched to them by orthology.
Only part of this genome's gene assignments is listed here.

UDP-MurNAc biosynthesis, anhMurNAc => UDP-MurNAc (module M00996, partly present):
(4) N-Acetylmuramic acid alpha-1-phosphate <=> UDP-N-acetylmuramate. N-Acetylmuramic acid alpha-1-phosphate + UTP <=> UDP-N-acetylmuramate + Diphosphate (R11025, EC 2.7.7.99). Catalysed by N-acetyl-alpha-D-muramate 1-phosphate uridylyltransferase: LPB072_22585.

C10-C20 isoprenoid biosynthesis, bacteria (module M00364, partly present):
(1) Dimethylallyl diphosphate + Isopentenyl diphosphate <=> Geranyl diphosphate. Dimethylallyl diphosphate + Isopentenyl diphosphate <=> Diphosphate + Geranyl diphosphate (R01658, EC 2.5.1.1). Catalysed by farnesyl diphosphate synthase: LPB072_14350.
(2) Geranyl diphosphate + Isopentenyl diphosphate <=> trans,trans-Farnesyl diphosphate. Geranyl diphosphate + Isopentenyl diphosphate <=> Diphosphate + trans,trans-Farnesyl diphosphate (R02003, EC 2.5.1.10). Catalysed by farnesyl diphosphate synthase: LPB072_14350.
(3) trans,trans-Farnesyl diphosphate + Isopentenyl diphosphate <=> Geranylgeranyl diphosphate. Reaction R02061.

Acylglycerol degradation (module M00098, partly present):
(1) Triacylglycerol <=> 1,2-Diacyl-sn-glycerol. Triacylglycerol + H2O <=> 1,2-Diacyl-sn-glycerol + Fatty acid (R02250, EC 3.1.1.3). Catalysed by triacylglycerol lipase: LPB072_20595.
(2) 1,2-Diacyl-sn-glycerol <=> 1-Acylglycerol. 1,2-Diacyl-sn-glycerol + H2O <=> 1-Acylglycerol + Fatty acid (R02687, EC 3.1.1.3). Catalysed by triacylglycerol lipase: LPB072_20595.
(3) 1-Acylglycerol <=> Glycerol. Reaction R01351.

Propanoyl-CoA metabolism, propanoyl-CoA => succinyl-CoA (module M00741, partly present):
(1) Propanoyl-CoA <=> (S)-Methylmalonyl-CoA. ATP + Propanoyl-CoA + HCO3- <=> ADP + Orthophosphate + (S)-Methylmalonyl-CoA (R01859, EC 6.4.1.3). Catalysed by propionyl-CoA carboxylase alpha subunit: LPB072_09775; propionyl-CoA carboxylase beta subunit: LPB072_09770.
(2) (S)-Methylmalonyl-CoA <=> (R)-Methylmalonyl-CoA. Reaction R02765.
(3) (R)-Methylmalonyl-CoA <=> Succinyl-CoA (R00833, EC 5.4.99.2). Catalysed by methylmalonyl-CoA mutase: LPB072_09760.

GDP-DDmanHep biosynthesis, sedoheptulose-7P => GDP-DDmanHep (module M01028, partly present):
(1) Sedoheptulose 7-phosphate <=> D-glycero-alpha-D-manno-Heptose 7-phosphate (R09769, EC 5.3.1.28). Catalysed by D-sedoheptulose 7-phosphate isomerase: LPB072_00620.
(2) D-glycero-alpha-D-manno-Heptose 7-phosphate <=> D-glycero-alpha-D-manno-Heptose 1,7-bisphosphate. Reaction R09770.
(3) D-glycero-alpha-D-manno-Heptose 1,7-bisphosphate <=> D-glycero-alpha-D-manno-Heptose 1-phosphate. D-glycero-alpha-D-manno-Heptose 1,7-bisphosphate + H2O <=> D-glycero-alpha-D-manno-Heptose 1-phosphate + Orthophosphate (R09771, EC 3.1.3.83). Catalysed by D-glycero-D-manno-heptose 1,7-bisphosphate phosphatase: LPB072_20640.
(4) D-glycero-alpha-D-manno-Heptose 1-phosphate <=> GDP-D-glycero-alpha-D-manno-heptose. Reaction R09772.

Further reactions:
- (25R)-3alpha,7alpha,12alpha-Trihydroxy-5beta-cholestan-26-oyl-CoA <=> (25S)-3alpha,7alpha,12alpha-Trihydroxy-5beta-cholestan-26-oyl-CoA (R08734, EC 5.1.99.4). Catalysed by alpha-methylacyl-CoA racemase: LPB072_15375.
- (25R)-3alpha,7alpha-Dihydroxy-5beta-cholestanoyl-CoA <=> (25S)-3alpha,7alpha-Dihydroxy-5beta-cholestanoyl-CoA (R08739, EC 5.1.99.4). Catalysed by alpha-methylacyl-CoA racemase: LPB072_15375.
- 3-Hydroxypropionyl-CoA <=> Propenoyl-CoA. 3-Hydroxypropionyl-CoA <=> Propenoyl-CoA + H2O (R03045, EC 4.2.1.17). Catalysed by enoyl-CoA hydratase: LPB072_02940; 3-hydroxyacyl-CoA dehydrogenase / enoyl-CoA hydratase / 3-hydroxybutyryl-CoA epimerase: LPB072_10960.
- Propenoyl-CoA <=> Propanoyl-CoA. Propanoyl-CoA + NADP+ <=> Propenoyl-CoA + NADPH + H+ (R00919, EC 1.3.1.-). Catalysed by acrylyl-CoA reductase (NADPH): LPB072_06890.
- 3-Methylfumaryl-CoA <=> (3S)-Citramalyl-CoA. 3-Methylfumaryl-CoA + H2O <=> (3S)-Citramalyl-CoA (R09282, EC 4.2.1.153). Catalysed by 3-methylfumaryl-CoA hydratase: LPB072_14645.
- 3-Oxo-OPC8-CoA <=> OPC6-CoA. OPC6-CoA + Acetyl-CoA <=> CoA + 3-Oxo-OPC8-CoA (R07891, EC 2.3.1.16). Catalysed by acetyl-CoA acyltransferase: LPB072_04205, LPB072_04275, LPB072_15365, LPB072_21350.
- 3-Oxo-OPC6-CoA <=> OPC4-CoA. OPC4-CoA + Acetyl-CoA <=> CoA + 3-Oxo-OPC6-CoA (R07895, EC 2.3.1.16). Catalysed by acetyl-CoA acyltransferase: LPB072_04205, LPB072_04275, LPB072_15365, LPB072_21350.
- 3-Oxo-OPC4-CoA <=> (+)-7-Isojasmonic acid CoA. (+)-7-Isojasmonic acid CoA + Acetyl-CoA <=> CoA + 3-Oxo-OPC4-CoA (R07899, EC 2.3.1.16). Catalysed by acetyl-CoA acyltransferase: LPB072_04205, LPB072_04275, LPB072_15365, LPB072_21350.
- Acetoacetyl-CoA <=> (R)-3-Hydroxybutanoyl-CoA. (R)-3-Hydroxybutanoyl-CoA + NADP+ <=> Acetoacetyl-CoA + NADPH + H+ (R01977, EC 1.1.1.36). Catalysed by acetoacetyl-CoA reductase: LPB072_09730.
- 2-Oxoglutarate <=> L-Glutamate. L-Glutamate + NADP+ + H2O <=> 2-Oxoglutarate + Ammonia + NADPH + H+ (R00248, EC 1.4.1.13, 1.4.1.4). Catalysed by glutamate dehydrogenase (NADP+): LPB072_14775; glutamate synthase (NADPH) large chain: LPB072_04745; glutamate synthase (NADPH) small chain: gltD (LPB072_04750).
- 5'-Methylthioadenosine <=> 5-Methylthio-D-ribose. 5'-Methylthioadenosine + H2O <=> Adenine + 5-Methylthio-D-ribose (R01401, EC 3.2.2.9). Catalysed by adenosylhomocysteine nucleosidase: LPB072_02375.
- 5'-Methylthioadenosine <=> S-Methyl-5-thio-D-ribose 1-phosphate. 5'-Methylthioadenosine + Orthophosphate <=> Adenine + S-Methyl-5-thio-D-ribose 1-phosphate (R01402, EC 2.4.2.28). Catalysed by purine-nucleoside/S-methyl-5'-thioadenosine phosphorylase / adenosine deaminase: LPB072_09715.
- 4-Methylthio-2-oxobutanoic acid <=> L-Methionine. 4-Methylthio-2-oxobutanoic acid + L-Glutamate <=> L-Methionine + 2-Oxoglutarate (R07396, EC 2.6.1.57). Catalysed by aromatic-amino-acid transaminase: LPB072_13220.
- Uroporphyrinogen III <=> Precorrin 2. 2 S-Adenosyl-L-methionine + Uroporphyrinogen III <=> 2 S-Adenosyl-L-homocysteine + Precorrin 2 (R03194, EC 2.1.1.107). Catalysed by uroporphyrin-III C-methyltransferase: LPB072_17255, LPB072_17300; uroporphyrin-III C-methyltransferase: LPB072_16890.
- Sirohydrochlorin <=> Cobalt-sirohydrochlorin. Sirohydrochlorin + Cobalt ion <=> Cobalt-sirohydrochlorin + 2 H+ (R05807, EC 4.99.1.3). Catalysed by sirohydrochlorin cobaltochelatase: LPB072_10325.
- Cobyrinate <=> Cob(II)yrinate a,c diamide. Cobyrinate + 2 L-Glutamine + 2 ATP + 2 H2O <=> Cob(II)yrinate a,c diamide + 2 L-Glutamate + 2 ADP + 2 Orthophosphate (R05815, EC 6.3.5.11). Catalysed by cobyrinic acid a,c-diamide synthase: LPB072_09545.
- Geranylgeranyl diphosphate <=> Prephytoene diphosphate. 2 Geranylgeranyl diphosphate <=> Diphosphate + Prephytoene diphosphate (R02065, EC 2.5.1.32). Catalysed by 15-cis-phytoene synthase: LPB072_13505.
- Prephytoene diphosphate <=> 15-cis-Phytoene. Prephytoene diphosphate <=> Diphosphate + 15-cis-Phytoene (R04218, EC 2.5.1.32). Catalysed by 15-cis-phytoene synthase: LPB072_13505.
- trans-Anhydromevalonate 5-phosphate <=> Isopentenyl phosphate. trans-Anhydromevalonate 5-phosphate <=> Isopentenyl phosphate + CO2 (R12895, EC 4.1.1.126). Catalysed by flavin prenyltransferase: LPB072_22080.
- CTP + D-Ribitol 5-phosphate <=> CDP-ribitol. CTP + D-Ribitol 5-phosphate <=> Diphosphate + CDP-ribitol (R02921, EC 2.7.7.40). Catalysed by ribitol-5-phosphate 2-dehydrogenase (NADP+) / D-ribitol-5-phosphate cytidylyltransferase: LPB072_04595.
- 1,4-Dihydroxy-2-naphthoyl-CoA <=> 1,4-Dihydroxy-2-naphthoate. 1,4-Dihydroxy-2-naphthoyl-CoA + H2O <=> 1,4-Dihydroxy-2-naphthoate + CoA (R07262, EC 3.1.2.28). Catalysed by 1,4-dihydroxy-2-naphthoyl-CoA hydrolase: LPB072_00840.
- Hydrogenobyrinate <=> Hydrogenobyrinate a,c diamide. Hydrogenobyrinate + 2 L-Glutamine + 2 ATP + 2 H2O <=> Hydrogenobyrinate a,c diamide + 2 Orthophosphate + 2 L-Glutamate + 2 ADP (R05224, EC 6.3.5.9). Catalysed by cobyrinic acid a,c-diamide synthase: LPB072_09545.
- D-Ribulose 1,5-bisphosphate <=> 2-Phosphoglycolate + 3-Phospho-D-glycerate. D-Ribulose 1,5-bisphosphate + Oxygen <=> 3-Phospho-D-glycerate + 2-Phosphoglycolate (R03140, EC 4.1.1.39). Catalysed by ribulose-bisphosphate carboxylase large chain: LPB072_18325; ribulose-bisphosphate carboxylase small chain: LPB072_18320.
- 2-Phosphoglycolate <=> Glycolate. 2-Phosphoglycolate + H2O <=> Glycolate + Orthophosphate (R01334, EC 3.1.3.18). Catalysed by phosphoglycolate phosphatase: LPB072_16865, LPB072_18345, LPB072_21545.
- Glycolate + Oxygen <=> Glyoxylate + Hydrogen peroxide (R00475, EC 1.1.3.15). Catalysed by glycolate dehydrogenase FAD-linked subunit: LPB072_00680; glycolate dehydrogenase FAD-binding subunit: LPB072_01180; glycolate dehydrogenase iron-sulfur subunit: LPB072_01175.
- Hydroxypyruvate <=> D-Glycerate. D-Glycerate + NADP+ <=> Hydroxypyruvate + NADPH + H+ (R01392, EC 1.1.1.79, 1.1.1.81). Catalysed by glyoxylate/hydroxypyruvate/2-ketogluconate reductase: LPB072_15880; glyoxylate/hydroxypyruvate reductase: LPB072_20275.
- Uridine <=> alpha-D-Ribose 1-phosphate. Uridine + Orthophosphate <=> Uracil + alpha-D-Ribose 1-phosphate (R01876, EC 2.4.2.2). Catalysed by purine/pyrimidine-nucleoside phosphorylase: LPB072_05400.
- 1,4-Dihydroxy-2-naphthoate + all-trans-Polyprenyl diphosphate <=> Demethylmenaquinol. all-trans-Polyprenyl diphosphate + 1,4-Dihydroxy-2-naphthoate <=> Demethylmenaquinol + Diphosphate + CO2 (R10757, EC 2.5.1.74). Catalysed by 1,4-dihydroxy-2-naphthoate polyprenyltransferase: LPB072_00305.
- Demethylmenaquinol <=> Menaquinol. Demethylmenaquinol + S-Adenosyl-L-methionine <=> Menaquinol + S-Adenosyl-L-homocysteine (R09736, EC 2.1.1.163). Catalysed by demethylmenaquinone methyltransferase / 2-methoxy-6-polyprenyl-1,4-benzoquinol methylase: LPB072_05095.
- 5-Methoxy-2-methyl-3-(all-trans-polyprenyl)benzene-1,4-diol <=> 3-Demethylubiquinol. 5-Methoxy-2-methyl-3-(all-trans-polyprenyl)benzene-1,4-diol + Reduced acceptor + Oxygen <=> 3-Demethylubiquinol + Acceptor + H2O (R12067, EC 1.14.99.60). Catalysed by 3-demethoxyubiquinol 3-hydroxylase: LPB072_03075.
- D-Xylulose <=> D-Xylulose 5-phosphate. ATP + D-Xylulose <=> ADP + D-Xylulose 5-phosphate (R01639, EC 2.7.1.17). Catalysed by xylulokinase: LPB072_03165.
- trans-Cinnamate <=> cis-3-(3-Carboxyethenyl)-3,5-cyclohexadiene-1,2-diol. trans-Cinnamate + Oxygen + NADH + H+ <=> cis-3-(3-Carboxyethenyl)-3,5-cyclohexadiene-1,2-diol + NAD+ (R06783, EC 1.14.12.19). Catalysed by 3-phenylpropionate/trans-cinnamate dioxygenase ferredoxin reductase component: LPB072_21895.
- trans-3-Hydroxycinnamate <=> trans-2,3-Dihydroxycinnamate. trans-3-Hydroxycinnamate + Oxygen + NADH + H+ <=> trans-2,3-Dihydroxycinnamate + H2O + NAD+ (R06787, EC 1.14.13.127). Catalysed by 3-(3-hydroxy-phenyl)propionate hydroxylase: LPB072_08090, LPB072_18410.
- 3,4-Dihydroxy-L-phenylalanine <=> 4,5-seco-Dopa. 3,4-Dihydroxy-L-phenylalanine + Oxygen <=> 4,5-seco-Dopa (R08836, EC 1.13.11.-). Catalysed by 4,5-DOPA dioxygenase extradiol: LPB072_02300.
- Coproporphyrin III <=> Fe-coproporphyrin III. Fe-coproporphyrin III + 2 H+ <=> Coproporphyrin III + Fe2+ (R11329, EC 4.99.1.9). Catalysed by protoporphyrin/coproporphyrin ferrochelatase: LPB072_13555.
- Pyruvate <=> L-Alanine. L-Alanine + 2-Oxoglutarate <=> Pyruvate + L-Glutamate (R00258, EC 2.6.1.2). Catalysed by alanine-synthesizing transaminase: LPB072_08130.
- Anthraniloyl-CoA <=> 2-Methylquinolin-4-ol. Anthraniloyl-CoA + 2 Malonyl-CoA <=> 2-Methylquinolin-4-ol + 3 CO2 + 3 CoA (R12049, EC 2.3.1.-). Catalysed by acyl carrier protein: LPB072_16805.
- Indoleglycerol phosphate <=> Indole. Indoleglycerol phosphate <=> Indole + D-Glyceraldehyde 3-phosphate (R02340, EC 4.2.1.20). Catalysed by tryptophan synthase alpha chain: LPB072_16715; tryptophan synthase beta chain: LPB072_16710.
- Acetate <=> Acetyl-CoA. ATP + Acetate + CoA <=> AMP + Diphosphate + Acetyl-CoA (R00235, EC 6.2.1.1). Catalysed by acetyl-CoA synthetase: LPB072_05340, LPB072_13390.
- D-Glucose 1-phosphate <=> UDP-glucose. UTP + D-Glucose 1-phosphate <=> Diphosphate + UDP-glucose (R00289, EC 2.7.7.9). Catalysed by UTP--glucose-1-phosphate uridylyltransferase: LPB072_16850.
- L-Gulonate <=> L-Gulono-1,4-lactone. L-Gulono-1,4-lactone + H2O <=> L-Gulonate (R02933, EC 3.1.1.17). Catalysed by gluconolactonase: LPB072_00900.
- 5,10-Methylenetetrahydrofolate <=> 5-Methyltetrahydrofolate. 5-Methyltetrahydrofolate + NAD+ <=> 5,10-Methylenetetrahydrofolate + NADH + H+ (R07168, EC 1.5.1.54). Catalysed by methylenetetrahydrofolate reductase (NADH): LPB072_20135.
- Thiamin monophosphate <=> Thiamine. Thiamin monophosphate + H2O <=> Thiamine + Orthophosphate (R02135, EC 3.1.3.100). Catalysed by ribosome biogenesis GTPase / thiamine phosphate phosphatase: LPB072_06970.
- 2-trans,6-trans-Farnesal <=> Farnesoic acid. 2-trans,6-trans-Farnesal + NAD+ + H2O <=> Farnesoic acid + NADH + H+ (R08146, EC 1.2.1.3). Catalysed by aldehyde dehydrogenase (NAD+): LPB072_04155, LPB072_14540, LPB072_20180.
- 3-Ureidopropionate <=> beta-Alanine. 3-Ureidopropionate + H2O <=> beta-Alanine + CO2 + Ammonia (R00905, EC 3.5.1.6). Catalysed by beta-ureidopropionase / N-carbamoyl-L-amino-acid hydrolase: LPB072_16545.
- (R)-3-Ureidoisobutyrate <=> (R)-3-Amino-2-methylpropanoate. (R)-3-Ureidoisobutyrate + H2O <=> (R)-3-Amino-2-methylpropanoate + CO2 + Ammonia (R04666, EC 3.5.1.6). Catalysed by beta-ureidopropionase / N-carbamoyl-L-amino-acid hydrolase: LPB072_16545.
- Dethiobiotin <=> Biotin. Dethiobiotin + Sulfur donor + 2 S-Adenosyl-L-methionine + 2 e- + 2 H+ <=> Biotin + 2 L-Methionine + 2 5'-Deoxyadenosine (R01078, EC 2.8.1.6). Catalysed by biotin synthase: LPB072_09780.
- 5-Hydroxyisourate <=> 5-Hydroxy-2-oxo-4-ureido-2,5-dihydro-1H-imidazole-5-carboxylate. 5-Hydroxyisourate + H2O <=> 5-Hydroxy-2-oxo-4-ureido-2,5-dihydro-1H-imidazole-5-carboxylate (R06601, EC 3.5.2.17). Catalysed by 5-hydroxyisourate hydrolase: LPB072_16530.
- (S)-Allantoin <=> Allantoate. (S)-Allantoin + H2O <=> Allantoate (R02425, EC 3.5.2.5). Catalysed by allantoinase: LPB072_16540.
- 2,5-Dihydroxypyridine <=> N-Formylmaleamic acid. 2,5-Dihydroxypyridine + Oxygen <=> N-Formylmaleamic acid (R09125, EC 1.13.11.9). Catalysed by 2,5-dihydroxypyridine 5,6-dioxygenase: LPB072_00950.
- L-Threonine <=> 2-Oxobutanoate. L-Threonine <=> 2-Oxobutanoate + Ammonia (R00996, EC 4.3.1.19). Catalysed by threonine dehydratase: LPB072_01380, LPB072_02560, LPB072_03065, LPB072_04735.
- S-Adenosyl-L-homocysteine <=> S-Ribosyl-L-homocysteine. S-Adenosyl-L-homocysteine + H2O <=> S-Ribosyl-L-homocysteine + Adenine (R00194, EC 3.2.2.9). Catalysed by adenosylhomocysteine nucleosidase: LPB072_02375.
- Ammonia <=> L-Glutamine. ATP + L-Glutamate + Ammonia <=> ADP + Orthophosphate + L-Glutamine (R00253, EC 6.3.1.2). Catalysed by glutamine synthetase: LPB072_00425, LPB072_09205, LPB072_09685, LPB072_21910.
- (2R)-3-Sulfolactate <=> 3-Sulfopyruvate. (2R)-3-Sulfolactate + NAD+ <=> 3-Sulfopyruvate + NADH + H+ (R07136, EC 1.1.1.37). Catalysed by malate dehydrogenase: LPB072_16625.
- L-Arginine <=> L-Ornithine + Urea. L-Arginine + H2O <=> L-Ornithine + Urea (R00551, EC 3.5.3.1). Catalysed by arginase: LPB072_03585.
- Sedoheptulose 7-phosphate <=> D-glycero-beta-D-manno-Heptose 7-phosphate (R05645, EC 5.3.1.28). Catalysed by D-sedoheptulose 7-phosphate isomerase: LPB072_00620.
- D-glycero-beta-D-manno-Heptose 1,7-bisphosphate <=> D-glycero-beta-D-manno-Heptose 1-phosphate. D-glycero-beta-D-manno-Heptose 1,7-bisphosphate + H2O <=> D-glycero-beta-D-manno-Heptose 1-phosphate + Orthophosphate (R05647, EC 3.1.3.82). Catalysed by D-glycero-D-manno-heptose 1,7-bisphosphate phosphatase: LPB072_20640.
- Propanoyl-CoA <=> Propenoyl-CoA. Electron-transferring flavoprotein + Propanoyl-CoA <=> Reduced electron-transferring flavoprotein + Propenoyl-CoA (R04432, EC 1.3.8.1). Catalysed by butyryl-CoA dehydrogenase: LPB072_20365.
- 3-Oxopropanoate <=> Acetyl-CoA. 3-Oxopropanoate + CoA + NAD+ <=> Acetyl-CoA + CO2 + NADH + H+ (R00705, EC 1.2.1.18, 1.2.1.27). Catalysed by malonate-semialdehyde dehydrogenase (acetylating) / methylmalonate-semialdehyde dehydrogenase: LPB072_14460, LPB072_21775.
- 3-Oxopropanoate <=> Acetyl-CoA. 3-Oxopropanoate + CoA + NADP+ <=> Acetyl-CoA + CO2 + NADPH + H+ (R00706, EC 1.2.1.18). Catalysed by malonate-semialdehyde dehydrogenase (acetylating) / methylmalonate-semialdehyde dehydrogenase: LPB072_14460, LPB072_21775.
- Acetoacetate <=> (R)-3-Hydroxybutanoate. (R)-3-Hydroxybutanoate + NAD+ <=> Acetoacetate + NADH + H+ (R01361, EC 1.1.1.30). Catalysed by 3-hydroxybutyrate dehydrogenase: LPB072_07705, LPB072_10435.
- 1-Dephospho-KDO2-lipid A <=> 1-PEtN-KDO2-lipid A. Phosphatidylethanolamine + 1-Dephospho-KDO2-lipid A <=> Diacylglycerol + 1-PEtN-KDO2-lipid A (R12202, EC 2.7.8.43). Catalysed by lipid A ethanolaminephosphotransferase: LPB072_22225.
- L-Serine <=> Pyruvate. L-Serine <=> Pyruvate + Ammonia (R00220, EC 4.3.1.17, 4.3.1.19). Catalysed by L-serine dehydratase: LPB072_08270; threonine dehydratase: LPB072_01380, LPB072_02560, LPB072_03065, LPB072_04735.
- 3-Aminopropanal <=> beta-Alanine. 3-Aminopropanal + NAD+ + H2O <=> beta-Alanine + NADH + H+ (R00904, EC 1.2.1.3). Catalysed by aldehyde dehydrogenase (NAD+): LPB072_04155, LPB072_14540, LPB072_20180.
- CDP-4-dehydro-6-deoxy-D-glucose <=> CDP-4-dehydro-3,6-dideoxy-D-glucose. CDP-4-dehydro-3,6-dideoxy-D-glucose + NAD+ + H2O <=> CDP-4-dehydro-6-deoxy-D-glucose + NADH + H+ (R03391, EC 1.17.1.1). Catalysed by CDP-4-dehydro-6-deoxyglucose reductase, E3: LPB072_19025.
- CDP-4-dehydro-6-deoxy-D-glucose <=> CDP-4-dehydro-3,6-dideoxy-D-glucose. CDP-4-dehydro-3,6-dideoxy-D-glucose + NADP+ + H2O <=> CDP-4-dehydro-6-deoxy-D-glucose + NADPH + H+ (R03392, EC 1.17.1.1). Catalysed by CDP-4-dehydro-6-deoxyglucose reductase, E3: LPB072_19025.
- L-Histidine <=> Hercynine. L-Histidine + 3 S-Adenosyl-L-methionine + H+ <=> Hercynine + 3 S-Adenosyl-L-homocysteine (R01169, EC 2.1.1.44). Catalysed by L-histidine Nalpha-methyltransferase: LPB072_17775.
- 1D-myo-Inositol 3-phosphate <=> myo-Inositol. 1D-myo-Inositol 3-phosphate + H2O <=> myo-Inositol + Orthophosphate (R01187, EC 3.1.3.25). Catalysed by myo-inositol-1(or 4)-monophosphatase: LPB072_17380.
- N4-Acetylaminobutanal <=> 4-Acetamidobutanoate. N4-Acetylaminobutanal + NAD+ + H2O <=> 4-Acetamidobutanoate + NADH + H+ (R05050, EC 1.2.1.3). Catalysed by aldehyde dehydrogenase (NAD+): LPB072_04155, LPB072_14540, LPB072_20180.
- gamma-L-Glutamylputrescine <=> gamma-Glutamyl-gamma-aminobutyraldehyde. gamma-L-Glutamylputrescine + H2O + Oxygen <=> gamma-Glutamyl-gamma-aminobutyraldehyde + Ammonia + Hydrogen peroxide (R07415, EC 1.4.3.-). Catalysed by gamma-glutamylputrescine oxidase: LPB072_00400.
- (S)-Malate <=> Pyruvate + CO2. (S)-Malate + NADP+ <=> Pyruvate + CO2 + NADPH + H+ (R00216, EC 1.1.1.40). Catalysed by malate dehydrogenase (oxaloacetate-decarboxylating)(NADP+): LPB072_16555, LPB072_22630.
- Sulfate <=> Adenylyl sulfate. ATP + Sulfate <=> Diphosphate + Adenylyl sulfate (R00529, EC 2.7.7.4). Catalysed by sulfate adenylyltransferase subunit 1: LPB072_10235; sulfate adenylyltransferase subunit 2: LPB072_10240.
- 3'-Phosphoadenylyl sulfate <=> Sulfite. Thioredoxin + 3'-Phosphoadenylyl sulfate <=> Thioredoxin disulfide + Sulfite + Adenosine 3',5'-bisphosphate (R02021, EC 1.8.4.8). Catalysed by phosphoadenosine phosphosulfate reductase: LPB072_10245.
- Sulfite <=> Hydrogen sulfide. Hydrogen sulfide + 3 NADP+ + 3 H2O <=> Sulfite + 3 NADPH + 3 H+ (R00858, EC 1.8.1.2). Catalysed by sulfite reductase (NADPH) hemoprotein beta-component: LPB072_10255.
- 2-Oxo-2,3-dihydrofuran-5-acetate <=> 3-Oxoadipate. 2-Oxo-2,3-dihydrofuran-5-acetate + H2O <=> 3-Oxoadipate (R02991, EC 3.1.1.24). Catalysed by 3-oxoadipate enol-lactonase: LPB072_17520.
- 1-Acyl-sn-glycerol 3-phosphate <=> Phosphatidate. Phosphatidate + CoA <=> 1-Acyl-sn-glycerol 3-phosphate + Acyl-CoA (R02241, EC 2.3.1.51). Catalysed by 1-acyl-sn-glycerol-3-phosphate acyltransferase: LPB072_19335, LPB072_20645.
- 2,5-Dioxopentanoate <=> 2-Oxoglutarate. 2,5-Dioxopentanoate + NADP+ + H2O <=> 2-Oxoglutarate + NADPH + H+ (R00264, EC 1.2.1.3). Catalysed by aldehyde dehydrogenase (NAD+): LPB072_04155, LPB072_14540, LPB072_20180.
- (S)-1-Pyrroline-5-carboxylate <=> L-Proline. L-Proline + NAD+ <=> (S)-1-Pyrroline-5-carboxylate + NADH + H+ (R01248, EC 1.5.1.2). Catalysed by pyrroline-5-carboxylate reductase: LPB072_03715.
- UDP-N-acetyl-D-galactosamine <=> UDP-N-acetyl-D-galactosaminuronic acid. UDP-N-acetyl-D-galactosamine + 2 NAD+ + H2O <=> UDP-N-acetyl-D-galactosaminuronic acid + 2 NADH + 2 H+ (R06894, EC 1.1.1.-). Catalysed by UDP-N-acetyl-D-glucosamine/UDP-N-acetyl-D-galactosamine dehydrogenase: LPB072_07150.
- dTDP-4-oxo-6-deoxy-D-glucose <=> dTDP-4-amino-4,6-dideoxy-D-galactose. dTDP-4-amino-4,6-dideoxy-D-galactose + 2-Oxoglutarate <=> dTDP-4-oxo-6-deoxy-D-glucose + L-Glutamate (R04438, EC 2.6.1.59). Catalysed by dTDP-4-amino-4,6-dideoxygalactose transaminase: LPB072_07060.
- Prephenate <=> 3-(4-Hydroxyphenyl)pyruvate. Prephenate + NAD+ <=> 3-(4-Hydroxyphenyl)pyruvate + CO2 + NADH + H+ (R01728, EC 1.3.1.12). Catalysed by prephenate dehydrogenase: LPB072_09075.
- Prephenate <=> L-Arogenate. Oxaloacetate + L-Arogenate <=> L-Aspartate + Prephenate (R01731, EC 2.6.1.57). Catalysed by aromatic-amino-acid transaminase: LPB072_13220.
- Siroheme <=> 12,18-Didecarboxysiroheme. Siroheme <=> 12,18-Didecarboxysiroheme + 2 CO2 (R12000, EC 4.1.1.111). Catalysed by siroheme decarboxylase: LPB072_17220, LPB072_17225, LPB072_17230.
- L-Arogenate <=> L-Phenylalanine. L-Arogenate <=> L-Phenylalanine + H2O + CO2 (R00691, EC 4.2.1.51). Catalysed by chorismate mutase / prephenate dehydratase: LPB072_09080.
- Nitrite <=> Ammonia. Ammonia + 3 NADP+ + 2 H2O <=> Nitrite + 3 NADPH + 3 H+ (R00789, EC 1.7.1.4). Catalysed by nitrite reductase [NAD(P)H] large subunit: LPB072_17280.
- D-Arginine <=> 5-Guanidino-2-oxopentanoate. D-Arginine + Acceptor + H2O <=> 5-Guanidino-2-oxopentanoate + Ammonia + Reduced acceptor (R11018, EC 1.4.99.6). Catalysed by D-arginine dehydrogenase: LPB072_12625.
- Hexadecanoic acid <=> Palmitoyl-CoA. ATP + Hexadecanoic acid + CoA <=> AMP + Palmitoyl-CoA + Diphosphate (R01280, EC 6.2.1.3). Catalysed by long-chain-fatty-acid---CoA ligase: LPB072_02370, LPB072_02755, LPB072_04365, LPB072_07425, LPB072_20590, LPB072_21135.
- Ubiquinone + NADH + H+ => Ubiquinol + NAD+. Ubiquinone + NADH + H+ + 4 H+ <=> Ubiquinol + NAD+ + 4 H+ (R11945, EC 7.1.1.2). Catalysed by NADH-quinone oxidoreductase subunit A: LPB072_17120; NADH-quinone oxidoreductase subunit B: LPB072_17115; NADH-quinone oxidoreductase subunit C: LPB072_17110; NADH-quinone oxidoreductase subunit D: LPB072_17105; NADH-quinone oxidoreductase subunit E: LPB072_17100; NADH-quinone oxidoreductase subunit F: LPB072_17095; NADH-quinone oxidoreductase subunit G: LPB072_17090; NADH-quinone oxidoreductase subunit H: LPB072_17085; NADH-quinone oxidoreductase subunit I: LPB072_17080; NADH-quinone oxidoreductase subunit J: LPB072_17075; NADH-quinone oxidoreductase subunit K: LPB072_17070; NADH-quinone oxidoreductase subunit L: LPB072_17065; NADH-quinone oxidoreductase subunit M: LPB072_17060; NADH-quinone oxidoreductase subunit N: LPB072_17055.
- D-Ribose 5-phosphate <=> 5-Phospho-alpha-D-ribose 1-diphosphate. ATP + D-Ribose 5-phosphate <=> AMP + 5-Phospho-alpha-D-ribose 1-diphosphate (R01049, EC 2.7.6.1). Catalysed by ribose-phosphate pyrophosphokinase: LPB072_09705, LPB072_18635.
- Thiosulfate <=> Sulfate. Thiosulfate + 5 H2O + 8 Ferricytochrome c <=> 2 Sulfate + 8 Ferrocytochrome c + 10 H+ (R10151). Catalysed by L-cysteine S-thiosulfotransferase: LPB072_18255; L-cysteine S-thiosulfotransferase: LPB072_18250; S-sulfosulfanyl-L-cysteine sulfohydrolase: LPB072_18245; sulfane dehydrogenase subunit SoxC: LPB072_18280; sulfur-oxidizing protein SoxY: LPB072_18265; S-disulfanyl-L-cysteine oxidoreductase SoxD: LPB072_18275.
- Salicylate <=> 2,5-Dihydroxybenzoate. Salicylate + NADH + Oxygen + H+ <=> 2,5-Dihydroxybenzoate + NAD+ + H2O (R07709, EC 1.14.13.172). Catalysed by salicylate 5-hydroxylase large subunit: LPB072_20445; salicylate 5-hydroxylase small subunit: LPB072_20440.
- Salicylate <=> 2,5-Dihydroxybenzoate. Salicylate + NADPH + Oxygen + H+ <=> 2,5-Dihydroxybenzoate + NADP+ + H2O (R07710, EC 1.14.13.172). Catalysed by salicylate 5-hydroxylase large subunit: LPB072_20445; salicylate 5-hydroxylase small subunit: LPB072_20440.
- Hydrogen sulfide <=> Sulfur. Hydrogen sulfide + 2 Ferricytochrome c <=> Sulfur + 2 Ferrocytochrome c + 2 H+ (R09499, EC 1.8.2.3). Catalysed by sulfide dehydrogenase [flavocytochrome c] flavoprotein chain: LPB072_18295; cytochrome subunit of sulfide dehydrogenase: LPB072_18290.
- 2-Oxoadipate <=> Glutaryl-CoA. 2-Oxoadipate + CoA + NAD+ <=> Glutaryl-CoA + CO2 + NADH + H+ (R01933, EC 1.2.1.-). Catalysed by dihydrolipoyl dehydrogenase: LPB072_10630, LPB072_10710; 2-oxoglutarate dehydrogenase E2 component (dihydrolipoamide succinyltransferase): LPB072_10705.
- Malonyl-[acyl-carrier protein] + Hexadecanoyl-[acp] <=> 3-Oxostearoyl-[acp]. Hexadecanoyl-[acp] + Malonyl-[acyl-carrier protein] <=> 3-Oxostearoyl-[acp] + Acyl-carrier protein + CO2 (R07762, EC 2.3.1.179, 2.3.1.41). Catalysed by 3-oxoacyl-[acyl-carrier-protein] synthase I: LPB072_08615, LPB072_08670; 3-oxoacyl-[acyl-carrier-protein] synthase II: LPB072_08570, LPB072_16800.
- 3-Oxostearoyl-[acp] <=> (3R)-3-Hydroxyoctadecanoyl-[acyl-carrier protein]. 3-Oxostearoyl-[acp] + NADPH + H+ <=> (3R)-3-Hydroxyoctadecanoyl-[acyl-carrier protein] + NADP+ (R07763, EC 1.1.1.100). Catalysed by 3-oxoacyl-[acyl-carrier protein] reductase: LPB072_07600, LPB072_08630, LPB072_08950, LPB072_10955, fabG.
- (3R)-3-Hydroxyoctadecanoyl-[acyl-carrier protein] <=> (2E)-Octadecenoyl-[acp]. (3R)-3-Hydroxyoctadecanoyl-[acyl-carrier protein] <=> (2E)-Octadecenoyl-[acp] + H2O (R07764, EC 2.3.1.-, 4.2.1.-). Catalysed by 3-hydroxyacyl-[acyl-carrier-protein] dehydratase: LPB072_08585, LPB072_10545.
- (2E)-Octadecenoyl-[acp] <=> Octadecanoyl-[acyl-carrier protein]. (2E)-Octadecenoyl-[acp] + NADH + H+ <=> Octadecanoyl-[acyl-carrier protein] + NAD+ (R07765, EC 1.3.1.9). Catalysed by enoyl-[acyl-carrier protein] reductase I: LPB072_13120, LPB072_21830; enoyl-[acyl-carrier protein] reductase II: LPB072_15070.
- Retinol <=> Retinal. Retinol + NAD+ <=> Retinal + NADH + H+ (R02124, EC 1.1.1.1). Catalysed by S-(hydroxymethyl)glutathione dehydrogenase / alcohol dehydrogenase: LPB072_05950, LPB072_16510.
- CoA <=> Acyl-carrier protein. CoA + Apo-[acyl-carrier protein] <=> Adenosine 3',5'-bisphosphate + Acyl-carrier protein (R01625, EC 2.7.8.7). Catalysed by holo-[acyl-carrier protein] synthase: LPB072_16735.
- Acetyl-CoA <=> Malonyl-CoA. Malonyl-CoA <=> Acetyl-CoA + CO2 (R00233, EC 4.1.1.9). Catalysed by malonyl-CoA decarboxylase: LPB072_09440.
- Acetoacetyl-CoA <=> Acetoacetate. Succinyl-CoA + Acetoacetate <=> Succinate + Acetoacetyl-CoA (R00410, EC 2.8.3.5). Catalysed by 3-oxoacid CoA-transferase subunit A: LPB072_08370; 3-oxoacid CoA-transferase subunit B: LPB072_08375.
- Acetoacetyl-CoA <=> Acetoacetate. ATP + Acetoacetate + CoA <=> AMP + Diphosphate + Acetoacetyl-CoA (R01357, EC 6.2.1.16). Catalysed by acetoacetyl-CoA synthetase: LPB072_00925.
- Acetoacetyl-CoA <=> (S)-3-Hydroxybutanoyl-CoA. (S)-3-Hydroxybutanoyl-CoA + NADP+ <=> Acetoacetyl-CoA + NADPH + H+ (R01976, EC 1.1.1.157). Catalysed by 3-hydroxybutyryl-CoA dehydrogenase: LPB072_03575, LPB072_13000.
- (S)-3-Hydroxybutanoyl-CoA <=> (R)-3-Hydroxybutanoyl-CoA (R03276, EC 5.1.2.3). Catalysed by 3-hydroxyacyl-CoA dehydrogenase / enoyl-CoA hydratase / 3-hydroxybutyryl-CoA epimerase: LPB072_10960.
- (R)-3-Hydroxybutanoyl-CoA <=> Poly-beta-hydroxybutyrate. n (R)-3-Hydroxybutanoyl-CoA <=> Poly-beta-hydroxybutyrate + n CoA (R04254, EC 2.3.1.304). Catalysed by poly[(R)-3-hydroxyalkanoate] polymerase subunit PhaC: LPB072_09720, LPB072_21825.
- Poly-beta-hydroxybutyrate <=> (R)-3-((R)-3-Hydroxybutanoyloxy)butanoate. Poly-beta-hydroxybutyrate + H2O <=> Poly[(R)-3-hydroxybutanoate]x + (R)-3-((R)-3-Hydroxybutanoyloxy)butanoate (R05118, EC 3.1.1.75). Catalysed by poly(3-hydroxybutyrate) depolymerase: LPB072_09340, LPB072_13225.
